SRR9275181.asm1 (Gibbons-Lab/2021_microbiome_course_data): Transport
Organism: an organism or community that the file does not name
153 reactions and 81 genes.
The model file names no subsystems; reactions are grouped by the subsystem or pathway that their identifiers have in BiGG, VMH, KEGG or MetaCyc, so a group may be only a fragment of its pathway.

1. 2 Phosphoglycolate transport inout via proton symport (2PGLYCt6)
   2-Phosphoglycolate [extracellular space] + H+ [extracellular space] ⇌ 2-Phosphoglycolate [cytosol] + H+ [cytosol]

2. 3  AMP transport inout via proton symport (3AMPt6)
   3 AMP [extracellular space] + H+ [extracellular space] → 3 AMP [cytosol] + H+ [cytosol]

3. 3  CMP transport in via proton symport (3CMPt6)
   3 CMP [extracellular space] + H+ [extracellular space] → 3 CMP [cytosol] + H+ [cytosol]

4. 3 methylbutanoic acid transport H symport (3MBAt6)
   3 methylbutanoic acid [cytosol] + H+ [cytosol] ⇌ 3 methylbutanoic acid [extracellular space] + H+ [extracellular space]

5. 3  UMP transport in via proton symport (3UMPt6)
   3 UMP [extracellular space] + H+ [extracellular space] → 3 UMP [cytosol] + H+ [cytosol]

6. MNXR68734 (4HBAt)
   4-Hydroxy-benzyl alcohol [extracellular space] ⇌ 4-Hydroxy-benzyl alcohol [cytosol]

7. Trans-4-Hydroxy-L-proline transport (transport mechanism unknown - evidence from biolog data) (4HPRO_LT_Et)
   Trans 4 Hydroxy L proline [extracellular space] ⇌ Trans 4 Hydroxy L proline [cytosol]

8. Dipeptide transport via ABC system ala-gln (ALAGLNtr)
   Ala-Gln [extracellular space] + ATP [cytosol] + H2O [cytosol] → ADP [cytosol] + Ala-Gln [cytosol] + H+ [cytosol] + Phosphate [cytosol]
   Genes: k141_1444_28

9. Dipeptide transport via ABC system ala-gly (ALAGLYtr)
   L-alanylglycine [extracellular space] + ATP [cytosol] + H2O [cytosol] → ADP [cytosol] + L-alanylglycine [cytosol] + H+ [cytosol] + Phosphate [cytosol]
   Genes: k141_1444_28

10. Dipeptide transport via ABC system ala-his (ALAHIStr)
   Ala-His [extracellular space] + ATP [cytosol] + H2O [cytosol] → ADP [cytosol] + Ala-His [cytosol] + H+ [cytosol] + Phosphate [cytosol]
   Genes: k141_1444_28

11. Dipeptide transport via ABC system ala-leu (ALALEUt)
   Ala-Leu [extracellular space] + ATP [cytosol] + H2O [cytosol] → ADP [cytosol] + Ala-Leu [cytosol] + H+ [cytosol] + Phosphate [cytosol]
   Genes: k141_1444_28

12. Dipeptide transport via ABC system ala-thr (ALATHRtr)
   Ala-L-Thr-L [extracellular space] + ATP [cytosol] + H2O [cytosol] → ADP [cytosol] + Ala-L-Thr-L [cytosol] + H+ [cytosol] + Phosphate [cytosol]
   Genes: k141_1444_28

13. L-alanine transport via ABC system (ALAabc)
   L-Alanine [extracellular space] + ATP [cytosol] + H2O [cytosol] → ADP [cytosol] + L-Alanine [cytosol] + H+ [cytosol] + Phosphate [cytosol]
   Genes: k141_1355_78 or k141_1435_179 or k141_751_210 or k141_751_224

14. L-arabinose transport via proton symport (ARBt2r)
   L-Arabinose [extracellular space] + H+ [extracellular space] → L-Arabinose [cytosol] + H+ [cytosol]
   Genes: k141_128_149 or k141_1444_45

15. L asparagine reversible transport via proton symport (ASNt2r)
   L-Asparagine [extracellular space] + H+ [extracellular space] → L-Asparagine [cytosol] + H+ [cytosol]
   Genes: k141_1444_380

16. L-aspartate transport via ABC system (ASPabc), EC 3.6.3.21
   L-Aspartate [extracellular space] + ATP [cytosol] + H2O [cytosol] → ADP [cytosol] + L-Aspartate [cytosol] + H+ [cytosol] + Phosphate [cytosol]
   Genes: k141_128_110 or k141_1355_78 or k141_1435_181 or k141_751_210 or k141_751_224

17. L aspartate reversible transport via proton symport (ASPt2r)
   L-Aspartate [extracellular space] + H+ [extracellular space] → L-Aspartate [cytosol] + H+ [cytosol]
   Genes: k141_1444_380

18. Biotin ABC transporter (BTNt)
   ATP [cytosol] + Biotin [extracellular space] + H2O [cytosol] → ADP [cytosol] + Biotin [cytosol] + H+ [cytosol] + Phosphate [cytosol]
   Genes: k141_1243_326 and k141_1444_384

19. Calcium efflux  via ABC system (CA2abc1), EC 3.6.3.8
   ATP [cytosol] + Calcium [cytosol] + H2O [cytosol] → ADP [cytosol] + Calcium [extracellular space] + H+ [cytosol] + Phosphate [cytosol]
   Genes: k141_1355_228

20. Cadmium transport out via ABC system (CD2abc1), EC 3.6.3.3, 3.6.3.46
   ATP [cytosol] + Cadmium [cytosol] + H2O [cytosol] → ADP [cytosol] + Cadmium [extracellular space] + H+ [cytosol] + Phosphate [cytosol]
   Genes: k141_1401_262 or k141_1444_264

21. Choline transport via ABC system (CHLabc)
   ATP [cytosol] + Choline [extracellular space] + H2O [cytosol] → ADP [cytosol] + Choline [cytosol] + H+ [cytosol] + Phosphate [cytosol]
   Genes: k141_1216_66 or (k141_1433_36 and k141_751_307)

22. Choline sulfate transport in via ABC system (CHOLSabc_1)
   ATP [cytosol] + Choline sulfate [extracellular space] + H2O [cytosol] → ADP [cytosol] + Choline sulfate [cytosol] + H+ [cytosol] + Phosphate [cytosol]
   Genes: k141_1216_66

23. L-carnitine transport via ABC system (CRNabc)
   ATP [cytosol] + L-Carnitine [extracellular space] + H2O [cytosol] → ADP [cytosol] + L-Carnitine [cytosol] + H+ [cytosol] + Phosphate [cytosol]
   Genes: k141_1216_66

24. L-cysteine transport via ABC system (CYSabc), EC 3.6.3.21
   ATP [cytosol] + L-Cysteine [extracellular space] + H2O [cytosol] → ADP [cytosol] + L-Cysteine [cytosol] + H+ [cytosol] + Phosphate [cytosol]
   Genes: k141_128_110 or k141_1355_78 or k141_751_210 or k141_751_224

25. Major Facilitator(MFS) TCDB:2.A.1.14.6 (Clt)
   Chloride [extracellular space] ⇌ Chloride [cytosol]
   Genes: k141_1435_39

26. D-alanine transport via proton symport (DALAt2r)
   D-Alanine [extracellular space] + H+ [extracellular space] → D-Alanine [cytosol] + H+ [cytosol]
   Genes: k141_377_260

27. Dipeptide transport via ABC system  ala asp (DIPEPabc1)
   Ala L asp L [extracellular space] + ATP [cytosol] + H2O [cytosol] → ADP [cytosol] + Ala L asp L [cytosol] + H+ [cytosol] + Phosphate [cytosol]
   Genes: k141_1444_28

28. Dipeptide transport via ABC system  gly glu (DIPEPabc10)
   ATP [cytosol] + Gly glu L [extracellular space] + H2O [cytosol] → ADP [cytosol] + Gly glu L [cytosol] + H+ [cytosol] + Phosphate [cytosol]
   Genes: k141_1444_28

29. Dipeptide transport via ABC system  met ala (DIPEPabc12)
   ATP [cytosol] + H2O [cytosol] + Met L ala L C8H16N2O3S [extracellular space] → ADP [cytosol] + H+ [cytosol] + Met L ala L C8H16N2O3S [cytosol] + Phosphate [cytosol]
   Genes: k141_1444_28

30. Dipeptide transport via ABC system  gly asp (DIPEPabc13)
   ATP [cytosol] + Gly asp L [extracellular space] + H2O [cytosol] → ADP [cytosol] + Gly asp L [cytosol] + H+ [cytosol] + Phosphate [cytosol]
   Genes: k141_1444_28

31. Dipeptide transport via ABC system  gly pro L (DIPEPabc14)
   ATP [cytosol] + Gly pro L C7H12N2O3 [extracellular space] + H2O [cytosol] → ADP [cytosol] + Gly pro L C7H12N2O3 [cytosol] + H+ [cytosol] + Phosphate [cytosol]
   Genes: k141_1444_28

32. Dipeptide transport via ABC system  cgly (DIPEPabc15)
   ATP [cytosol] + Cys Gly [extracellular space] + H2O [cytosol] → ADP [cytosol] + Cys Gly [cytosol] + H+ [cytosol] + Phosphate [cytosol]
   Genes: k141_1444_28

33. Dipeptide transport via ABC system  ala glu (DIPEPabc3)
   Ala L glu L [extracellular space] + ATP [cytosol] + H2O [cytosol] → ADP [cytosol] + Ala L glu L [cytosol] + H+ [cytosol] + Phosphate [cytosol]
   Genes: k141_1444_28

34. Dipeptide transport via ABC system  gly asn (DIPEPabc8)
   ATP [cytosol] + Gly asn L [extracellular space] + H2O [cytosol] → ADP [cytosol] + Gly asn L [cytosol] + H+ [cytosol] + Phosphate [cytosol]
   Genes: k141_1444_28

35. 5-Deoxy-D-ribose transport by diffusion (DRIBtex_1)
   5'-deoxyribose [cytosol] → 5'-deoxyribose [extracellular space]

36. D-serine transport via proton symport (DSERt2)
   H+ [extracellular space] + D-Serine [extracellular space] → H+ [cytosol] + D-Serine [cytosol]
   Genes: k141_377_260

37. 1-deoxy-d-xyluose transport (DXYLUDtex)
   1-deoxy-D-xylulose [extracellular space] ⇌ 1-deoxy-D-xylulose [periplasm]

38. Iron (II) transport via ABC system (FE2abc)
   ATP [cytosol] + Fe2+ [extracellular space] + H2O [cytosol] → ADP [cytosol] + Fe2+ [cytosol] + H+ [cytosol] + Phosphate [cytosol]
   Genes: k141_1243_112 or k141_1433_200 or k141_1444_384 or (k141_1243_112 and k141_1243_78)

39. Iron (III) transport via ABC system (FE3abc), EC 3.6.3.30
   ATP [cytosol] + Iron (Fe3+) [extracellular space] + H2O [cytosol] → ADP [cytosol] + Iron (Fe3+) [cytosol] + H+ [cytosol] + Phosphate [cytosol]
   Genes: k141_1030_79 or k141_1243_112 or k141_1243_329 or k141_1243_77 or k141_1243_78 or k141_1401_370 or (k141_1243_112 and k141_1243_78) or (k141_1243_112 and k141_1401_370) or (k141_1243_77 and k141_1243_78) or (k141_1243_77 and k141_1401_370) or (k141_1243_78 and k141_751_224) or (k141_1401_370 and k141_751_224)

40. Iron  III  dicitrate transport via ABC system (FEDCabc)
   ATP [cytosol] + 2 Citrate [extracellular space] + Iron (Fe3+) [extracellular space] + H2O [cytosol] → ADP [cytosol] + 2 Citrate [cytosol] + Iron (Fe3+) [cytosol] + H+ [cytosol] + Phosphate [cytosol]
   Genes: k141_1243_306 or k141_1243_77 or k141_377_31 or k141_747_14 or (k141_1243_113 and k141_376_131) or (k141_1243_306 and k141_1243_78) or (k141_1243_77 and k141_1243_78)

41. D-fructose transport in via proton symport (periplasm) (FRUt3)
   D-Fructose [periplasm] + H+ [periplasm] → D-Fructose [cytosol] + H+ [cytosol]
   Genes: k141_751_84

42. Galactarate transport in via proton symport (GALCTRt2)
   D Galactarate [extracellular space] + H+ [extracellular space] → D Galactarate [cytosol] + H+ [cytosol]

43. D-Galactarate transport (transport mechanism unknown - evidence from biolog data) (GALCT_D_Et)
   D-Galactarate [extracellular space] ⇌ D-Galactarate [cytosol]

44. Galactitol transport via PEP:Pyr PTS (GALTpts)
   Galactitol [extracellular space] + Phosphoenolpyruvate [cytosol] → Galactitol 1-phosphate [cytosol] + Pyruvate [cytosol]
   Genes: k141_1444_151

45. Galactose transport via PTS (GALpts)
   D-Galactose [extracellular space] + Phosphoenolpyruvate [cytosol] ⇌ D-Galactose 6-phosphate [cytosol] + Pyruvate [cytosol]

46. D-galacturonate transport via proton symport, reversible (GALURt2r)
   D-Galacturonate [extracellular space] + H+ [extracellular space] → D-Galacturonate [cytosol] + H+ [cytosol]
   Genes: k141_1444_153

47. D galactose transport in via proton symport (GALt2)
   D-Galactose [extracellular space] + H+ [extracellular space] → D-Galactose [cytosol] + H+ [cytosol]
   Genes: k141_128_149 or k141_1401_134 or k141_1444_45

48. D-glucuronate transport via proton symport, reversible (GLCURt2r)
   D-Glucuronate [extracellular space] + H+ [extracellular space] → D-Glucuronate [cytosol] + H+ [cytosol]
   Genes: k141_1444_153

49. L-glutamine transport via ABC system (GLNabc), EC 3.6.3.21
   ATP [cytosol] + L-Glutamine [extracellular space] + H2O [cytosol] → ADP [cytosol] + L-Glutamine [cytosol] + H+ [cytosol] + Phosphate [cytosol]
   Genes: k141_128_110 or k141_1355_78 or k141_1435_181 or k141_751_210 or k141_751_224 or k141_751_285

50. Glucan transport via ATP transporter (GLUCAN2abc)
   ATP [cytosol] + Beta-1,3/1,4-glucan (Barley, n=6, Glc beta1->3,4 Glc) [extracellular space] + H2O [cytosol] → ADP [cytosol] + Beta-1,3/1,4-glucan (Barley, n=6, Glc beta1->3,4 Glc) [cytosol] + H+ [cytosol] + Phosphate [cytosol]
   Genes: k141_1243_306

51. Glucan transport via ATP transporter (GLUCANabc)
   ATP [cytosol] + Beta-1,3/1,4-glucan (Barley, n=4, Glc beta1->3,4 Glc) [extracellular space] + H2O [cytosol] → ADP [cytosol] + Beta-1,3/1,4-glucan (Barley, n=4, Glc beta1->3,4 Glc) [cytosol] + H+ [cytosol] + Phosphate [cytosol]
   Genes: k141_1243_306

52. L-glutamate transport via ABC system (GLUabc), EC 3.6.3.21
   ATP [cytosol] + L-Glutamate [extracellular space] + H2O [cytosol] → ADP [cytosol] + L-Glutamate [cytosol] + H+ [cytosol] + Phosphate [cytosol]
   Genes: k141_128_110 or k141_1355_78 or k141_1435_181 or k141_751_210 or k141_751_224 or k141_751_285

53. Glycine betaine transport via ABC system (GLYBabc)
   ATP [cytosol] + Glycine betaine [extracellular space] + H2O [cytosol] → ADP [cytosol] + Glycine betaine [cytosol] + H+ [cytosol] + Phosphate [cytosol]
   Genes: k141_1435_181 or k141_751_224 or (k141_1433_36 and k141_751_307)

54. Gly-Cys ABC transporters (GLYCYSabc)
   ATP [cytosol] + Gly-Cys [extracellular space] + H2O [cytosol] → ADP [cytosol] + Gly-Cys [cytosol] + Phosphate [cytosol]
   Genes: k141_1444_28

55. Dipeptide transport via ABC system gly-gln (GLYGLNtr)
   ATP [cytosol] + Gly-Gln [extracellular space] + H2O [cytosol] → ADP [cytosol] + Gly-Gln [cytosol] + H+ [cytosol] + Phosphate [cytosol]
   Genes: k141_1444_28

56. Tripeptide transport (GLYGLYGLNtr)
   ATP [cytosol] + Glycine-glycine-glutamine tripeptide [extracellular space] + H2O [cytosol] → ADP [cytosol] + Glycine-glycine-glutamine tripeptide [cytosol] + H+ [cytosol] + Phosphate [cytosol]
   Genes: k141_1444_28

57. Gly-Leu ABC transporters (GLYLEUtr)
   ATP [cytosol] + Gly-Leu [extracellular space] + H2O [cytosol] → ADP [cytosol] + Gly-Leu [cytosol] + Phosphate [cytosol]
   Genes: k141_1444_28

58. Dipeptide transport via ABC system gly-met (GLYMETtr)
   ATP [cytosol] + Gly-Met [extracellular space] + H2O [cytosol] → ADP [cytosol] + Gly-Met [cytosol] + H+ [cytosol] + Phosphate [cytosol]
   Genes: k141_1444_28

59. Gly-Phe ABC transporters (GLYPHEtr)
   ATP [cytosol] + Gly-Phe [extracellular space] + H2O [cytosol] → ADP [cytosol] + Gly-Phe [cytosol] + Phosphate [cytosol]
   Genes: k141_1444_28

60. Gly-Try ABC transporters (GLYTYRabc)
   ATP [cytosol] + Gly-Tyr [extracellular space] + H2O [cytosol] → ADP [cytosol] + Gly-Tyr [cytosol] + Phosphate [cytosol]
   Genes: k141_1444_28

61. Glycine transport via ABC system (GLYabcpp)
   ATP [cytosol] + Glycine [periplasm] + H2O [cytosol] → ADP [cytosol] + Glycine [cytosol] + H+ [cytosol] + Phosphate [cytosol]
   Genes: k141_128_110 or k141_1435_179

62. Glutathione transport (GTHRDt2_1)
   ATP [cytosol] + Reduced glutathione [extracellular space] + H2O [cytosol] → ADP [cytosol] + Reduced glutathione [cytosol] + H+ [cytosol] + Phosphate [cytosol]
   Genes: k141_128_110

63. H2s transport (diffusion) (H2St1)
   Hydrogen sulfide [cytosol] ⇌ Hydrogen sulfide [extracellular space]
   Genes: none (spontaneous)

64. Bicarbonate transport via ABC (HCO3abc)
   ATP [cytosol] + H2O [cytosol] + Bicarbonate [extracellular space] → ADP [cytosol] + H+ [cytosol] + Bicarbonate [cytosol] + Phosphate [cytosol]
   Genes: k141_377_293

65. Heme transport via ABC system (HEMEti), EC 3.6.3.41
   ATP [cytosol] + H2O [cytosol] + Protoheme [extracellular space] → ADP [cytosol] + H+ [cytosol] + Protoheme [cytosol] + Phosphate [cytosol]
   Genes: k141_1243_78

66. L-histidine transport via ABC system (HISabc), EC 3.6.3.21
   ATP [cytosol] + H2O [cytosol] + L-Histidine [extracellular space] → ADP [cytosol] + H+ [cytosol] + L-Histidine [cytosol] + Phosphate [cytosol]
   Genes: k141_1355_78 or k141_1435_181 or k141_751_210 or k141_751_224

67. Hydroxymethl pyrimidine phosphate ABC transport (HMPPtr)
   4-Amino-5-hydroxymethyl-2-methylpyrimidine [extracellular space] + ATP [cytosol] + H2O [cytosol] → 4-Amino-5-hydroxymethyl-2-methylpyrimidine [cytosol] + ADP [cytosol] + H+ [cytosol] + Phosphate [cytosol]
   Genes: k141_1163_28 or k141_377_145

68. Na+/succinate symporter (HMR_9610)
   Sodium [extracellular space] + Succinate [extracellular space] → Sodium [cytosol] + Succinate [cytosol]
   Genes: k141_1401_177

69. L-isoleucine transport via ABC system (ILEabc)
   ATP [cytosol] + H2O [cytosol] + L-Isoleucine [extracellular space] → ADP [cytosol] + H+ [cytosol] + L-Isoleucine [cytosol] + Phosphate [cytosol]
   Genes: k141_1355_78 or k141_1435_179 or k141_751_210 or k141_751_224

70. Inositol transport in via ABC transport (INSTabc)
   ATP [cytosol] + H2O [cytosol] + Myo-Inositol [extracellular space] → ADP [cytosol] + H+ [cytosol] + Myo-Inositol [cytosol] + Phosphate [cytosol]
   Genes: k141_1216_66

71. Inositol transport in via proton symport (INSTt2)
   H+ [extracellular space] + Myo-Inositol [extracellular space] → H+ [cytosol] + Myo-Inositol [cytosol]
   Genes: k141_1444_45

72. Lactose transport via ABC system (import) (LCTSabc)
   ATP [cytosol] + H2O [cytosol] + Lactose [extracellular space] → ADP [cytosol] + H+ [cytosol] + Lactose [cytosol] + Phosphate [cytosol]
   Genes: k141_1243_306

73. Cysteate transport via ABC system (LCYSTabc)
   L-Cysteate [extracellular space] + ATP [cytosol] + H2O [cytosol] → L-Cysteate [cytosol] + ADP [cytosol] + H+ [cytosol] + Phosphate [cytosol]
   Genes: k141_1243_326

74. L-leucine transport via ABC system (LEUabc)
   ATP [cytosol] + H2O [cytosol] + L-Leucine [extracellular space] → ADP [cytosol] + H+ [cytosol] + L-Leucine [cytosol] + Phosphate [cytosol]
   Genes: k141_1355_78 or k141_1435_179 or k141_751_210 or k141_751_224

75. L-leucine transport in via sodium symport (LEUt4rpp)
   L-Leucine [periplasm] + Sodium [periplasm] ⇌ L-Leucine [cytosol] + Sodium [cytosol]

76. L leucine reversible transport via proton symport (LEUt2r)
   H+ [extracellular space] + L-Leucine [extracellular space] → H+ [cytosol] + L-Leucine [cytosol]
   Genes: k141_1444_273

77. Laminoribiose transport via ABC-transporter (LMN2abc)
   ATP [cytosol] + H2O [cytosol] + Laminaribiose [extracellular space] → ADP [cytosol] + H+ [cytosol] + Laminaribiose [cytosol] + Phosphate [cytosol]

78. Tripeptide transport (LYSGLUGLYtr)
   ATP [cytosol] + H2O [cytosol] + Lysine-glutamine-glycine tripeptide [extracellular space] → ADP [cytosol] + H+ [cytosol] + Lysine-glutamine-glycine tripeptide [cytosol] + Phosphate [cytosol]
   Genes: k141_1444_28

79. Maltose transport via ABC system (MALTabc), EC 3.6.3.19
   ATP [cytosol] + H2O [cytosol] + Maltose [extracellular space] → ADP [cytosol] + H+ [cytosol] + Maltose [cytosol] + Phosphate [cytosol]
   Genes: k141_1243_330

80. D-Malate transport (transport mechanism unknown - evidence from biolog data) (MAL_D_Et)
   D-Malate [extracellular space] ⇌ D-Malate [cytosol]

81. Malate HNa lactate antiporter (MALt10)
   2 H+ [extracellular space] + L-Lactate [cytosol] + L-Malate [extracellular space] + Sodium [cytosol] → 2 H+ [cytosol] + L-Lactate [extracellular space] + L-Malate [cytosol] + Sodium [extracellular space]
   Genes: k141_377_217

82. L malate reversible transport via proton symport (MALt2r)
   H+ [extracellular space] + L-Malate [extracellular space] → H+ [cytosol] + L-Malate [cytosol]
   Genes: k141_1444_380

83. Namalate symporter (MALt4)
   L-Malate [extracellular space] + Sodium [extracellular space] → L-Malate [cytosol] + Sodium [cytosol]
   Genes: k141_1401_177

84. Mannotetraose transport via ABC transporter (MANTTRabc)
   ATP [cytosol] + H2O [cytosol] + Mannotetraose [extracellular space] → ADP [cytosol] + H+ [cytosol] + Mannotetraose [cytosol] + Phosphate [cytosol]

85. L-Methionine S-oxide transport via ABC system (METSOX1abc)
   ATP [cytosol] + H2O [cytosol] + L-Methionine Sulfoxide [extracellular space] → ADP [cytosol] + H+ [cytosol] + L-Methionine Sulfoxide [cytosol] + Phosphate [cytosol]
   Genes: k141_1243_331

86. L-Methionine R-oxide transport via ABC system (METSOX2abc)
   ATP [cytosol] + H2O [cytosol] + L-methionine-R-sulfoxide [extracellular space] → ADP [cytosol] + H+ [cytosol] + L-methionine-R-sulfoxide [cytosol] + Phosphate [cytosol]
   Genes: k141_1243_331

87. L methionine R oxide transport via ABC system (METSRabc)
   ATP [cytosol] + H2O [cytosol] + L methionine R oxide [extracellular space] → ADP [cytosol] + H+ [cytosol] + L methionine R oxide [cytosol] + Phosphate [cytosol]
   Genes: k141_128_110 or (k141_1243_330 and k141_747_25)

88. L methionine S oxide transport via ABC system (METSabc)
   ATP [cytosol] + H2O [cytosol] + L Methionine S oxide [extracellular space] → ADP [cytosol] + H+ [cytosol] + L Methionine S oxide [cytosol] + Phosphate [cytosol]
   Genes: k141_128_110 or (k141_1243_330 and k141_747_25)

89. L-methionine transport via ABC system (METabc)
   ATP [cytosol] + H2O [cytosol] + L-Methionine [extracellular space] → ADP [cytosol] + H+ [cytosol] + L-Methionine [cytosol] + Phosphate [cytosol]
   Genes: k141_1243_341 or k141_128_110 or k141_1355_78 or k141_1433_36 or k141_751_210 or k141_751_224 or (k141_1243_330 and k141_747_25) or (k141_1243_331 and k141_1243_341)

90. Na+/fumarate symporter (MFUMt8)
   Fumarate [extracellular space] + Sodium [extracellular space] → Fumarate [cytosol] + Sodium [cytosol]
   Genes: k141_1401_177

91. Methanesulfonate transport via ABC system (MSO3abc)
   ATP [cytosol] + H2O [cytosol] + Methanesulfonate [extracellular space] → ADP [cytosol] + H+ [cytosol] + Methanesulfonate [cytosol] + Phosphate [cytosol]
   Genes: k141_1243_326

92. NADH: quinone oxidoreductas, NQR-type (NADHNQR)
   4 H+ [cytosol] + Sodium [cytosol] + NADH [cytosol] + Ubiquinone-8 [cytosol] → 3 H+ [periplasm] + Sodium [periplasm] + NAD+ [cytosol] + Ubiquinol-8 [cytosol]
   Genes: k141_1243_228 and k141_1243_229 and k141_1243_230 and k141_1243_232

93. Potassium/sodium symport system (periplasm) (NAKt2pp)
   Potassium [periplasm] + Sodium [periplasm] → Potassium [cytosol] + Sodium [cytosol]
   Genes: k141_1401_379

94. NAKtr
   Potassium [cytosol] + Sodium [extracellular space] → Potassium [extracellular space] + Sodium [cytosol]
   Genes: k141_128_53

95. Potassium ABC transporter (Kabc), EC 3.6.3.10, 3.6.3.12
   ATP [cytosol] + H2O [cytosol] + Potassium [extracellular space] → ADP [cytosol] + H+ [cytosol] + Potassium [cytosol] + Phosphate [cytosol]
   Genes: k141_128_155 or k141_128_156 or k141_377_71 or (k141_128_155 and k141_128_156) or (k141_128_155 and k141_128_156 and k141_128_157)

96. Sodium proton antiporter (H:NA is 2) (NAt3_2)
   2 H+ [extracellular space] + Sodium [cytosol] → 2 H+ [cytosol] + Sodium [extracellular space]
   Genes: k141_1355_80 or k141_1444_172 or (k141_1355_80 and k141_377_217)

97. Ammonia ireversible transport (periplasm) (NH4tpp_1)
   H+ [periplasm] + Ammonium [periplasm] → H+ [cytosol] + Ammonium [cytosol]
   Genes: k141_751_345

98. Nickel transport via ABC system (NIabc), EC 3.6.3.24
   ATP [cytosol] + H2O [cytosol] + Nickel [extracellular space] → ADP [cytosol] + H+ [cytosol] + Nickel [cytosol] + Phosphate [cytosol]
   Genes: k141_128_110

99. Nitrate transport in via nitrite antiport (NO3t7)
   Nitrite [cytosol] + Nitrate [extracellular space] → Nitrite [extracellular space] + Nitrate [cytosol]

100. OXAt_1
   Oxalate [extracellular space] ⇌ Oxalate [cytosol]

101. PIMEtr
   Pimelate [extracellular space] → Pimelate [cytosol]

102. Phosphate transport via ABC system (PIabc), EC 3.6.3.27
   ATP [cytosol] + H2O [cytosol] + Phosphate [extracellular space] → ADP [cytosol] + H+ [cytosol] + 2 Phosphate [cytosol]
   Genes: k141_840_32 or k141_840_33 or k141_840_34 or k141_84_125 or (k141_840_32 and k141_840_33) or (k141_840_32 and k141_840_34) or (k141_840_32 and k141_840_33 and k141_840_34) or (k141_840_32 and k141_840_33 and k141_840_35) or (k141_840_32 and k141_840_34 and k141_840_35) or (k141_840_32 and k141_840_33 and k141_840_34 and k141_840_35)

103. Phosphate transport in/out via three Na+ symporter (PIt7)
   3 Sodium [extracellular space] + Phosphate [extracellular space] → 3 Sodium [cytosol] + Phosphate [cytosol]
   Genes: k141_1355_231

104. Inorganic diphosphatase (sodium translocation) (PPANA)
   H2O [cytosol] + Sodium [cytosol] + Diphosphate [cytosol] → H+ [cytosol] + Sodium [extracellular space] + 2 Phosphate [cytosol]
   Genes: k141_443_299

105. Propanoyl phosphate transport (transport mechanism unknown - evidence from biolog data) (PPAP_Et)
   Propanoyl phosphate [extracellular space] ⇌ Propanoyl phosphate [cytosol]

106. Diphosphate transport in via ABC system (PPIabc)
   ATP [cytosol] + H2O [cytosol] + Diphosphate [extracellular space] → ADP [cytosol] + H+ [cytosol] + Phosphate [cytosol] + Diphosphate [cytosol]
   Genes: k141_840_32 and k141_840_34 and k141_840_35

107. Diphosphate transporter, (PPItex)
   H+ [extracellular space] + Diphosphate [extracellular space] → H+ [cytosol] + Diphosphate [cytosol]
   Genes: k141_84_125

108. L-proline transport via ABC system (PROabc)
   ATP [cytosol] + H2O [cytosol] + L-Proline [extracellular space] → ADP [cytosol] + H+ [cytosol] + Phosphate [cytosol] + L-Proline [cytosol]
   Genes: k141_1355_78 or k141_1435_181 or k141_751_210 or k141_751_224

109. Putrescine transport via ABC system (PTRCabc), EC 3.6.3.31
   ATP [cytosol] + H2O [cytosol] + Putrescine [extracellular space] → ADP [cytosol] + H+ [cytosol] + Phosphate [cytosol] + Putrescine [cytosol]
   Genes: k141_1243_329 or (k141_1243_329 and k141_1243_330) or (k141_1243_329 and k141_1243_330 and k141_1243_331) or (k141_1243_329 and k141_1243_331 and k141_1243_332) or (k141_1243_329 and k141_1243_330 and k141_1243_331 and k141_1243_332)

110. Agmatine/putrescine antiporter (periplasm) (AGMPTRCtpp)
   Agmatine [periplasm] + Putrescine [cytosol] ⇌ Agmatine [cytosol] + Putrescine [periplasm]

111. Raffinose transport in via proton symport (RAFFINt2)
   H+ [extracellular space] + Raffinose [extracellular space] → H+ [cytosol] + Raffinose [cytosol]

112. Riboflavin transport in via proton symport (RIBFLVt2)
   H+ [extracellular space] + Riboflavin C17H20N4O6 [extracellular space] → H+ [cytosol] + Riboflavin C17H20N4O6 [cytosol]
   Genes: k141_1243_326 and k141_1444_384

113. SALCt
   Salicylate [extracellular space] ⇌ Salicylate [cytosol]

114. Tripeptide transport (SERGLUGLNtr)
   ATP [cytosol] + H2O [cytosol] + Serine-glutamine-glycine tripeptide [extracellular space] → ADP [cytosol] + H+ [cytosol] + Phosphate [cytosol] + Serine-glutamine-glycine tripeptide [cytosol]
   Genes: k141_1444_28

115. L-serine transport via ABC system (periplasm) (SERabcpp)
   ATP [cytosol] + H2O [cytosol] + L-Serine [periplasm] → ADP [cytosol] + H+ [cytosol] + Phosphate [cytosol] + L-Serine [cytosol]
   Genes: k141_1435_179

116. Siderophore Mediated Iron Acquisition: Staphyloferrin A transport via ABC (SMIA1abc)
   ATP [cytosol] + H2O [cytosol] + Iron bound extracellular staphyloferrin B [extracellular space] → ADP [cytosol] + Fe2+ [cytosol] + H+ [cytosol] + Phosphate [cytosol] + Staphyloferrin B [cytosol]
   Genes: k141_1243_112

117. STFRNBt
   Staphyloferrin B [cytosol] → Staphyloferrin B [extracellular space]

118. Siderophore Mediated Iron Acquisition: Staphyloferrin B transport via ABC (SMIA2abc)
   ATP [cytosol] + H2O [cytosol] + Iron bound extracellular staphyloferrin A [extracellular space] → ADP [cytosol] + Fe2+ [cytosol] + H+ [cytosol] + Phosphate [cytosol] + Staphyloferrin A [cytosol]
   Genes: k141_1243_112 and k141_1243_78

119. Siderophore Mediated Iron Acquisition: Staphyloferrin A export (SMIA1Eabc)
   ATP [cytosol] + H2O [cytosol] + Staphyloferrin A [cytosol] → ADP [cytosol] + H+ [cytosol] + Phosphate [cytosol] + Staphyloferrin A [extracellular space]
   Genes: k141_1243_112

120. Sulfate transport in via proton symport (SO4t2)
   H+ [extracellular space] + Sulfate [extracellular space] → H+ [cytosol] + Sulfate [cytosol]
   Genes: k141_443_45

121. Spermidine transport via ABC system (SPMDabc), EC 3.6.3.31
   ATP [cytosol] + H2O [cytosol] + Spermidine [extracellular space] → ADP [cytosol] + H+ [cytosol] + Phosphate [cytosol] + Spermidine [cytosol]
   Genes: k141_1243_329 or k141_1243_331 or (k141_1243_329 and k141_1243_330) or (k141_1243_329 and k141_1243_330 and k141_1243_331) or (k141_1243_329 and k141_1243_331 and k141_1243_332) or (k141_1243_329 and k141_1243_330 and k141_1243_331 and k141_1243_332)

122. Sulfate transport via ABC system (SULabc), EC 3.6.3.25
   ATP [cytosol] + H2O [cytosol] + Sulfate [extracellular space] → ADP [cytosol] + H+ [cytosol] + Phosphate [cytosol] + Sulfate [cytosol]
   Genes: k141_1435_181 or k141_443_45

123. Sulfur diffusion (St)
   Sulfur [extracellular space] ⇌ Sulfur [cytosol]
   Genes: none (spontaneous)

124. D-tartrate transport (transport mechanism unknown - evidence from biolog data) (TARTR_D_Et)
   D-tartrate [extracellular space] ⇌ D-tartrate [cytosol]

125. Taurine transport via ABC system (TAURabc), EC 3.6.3.36
   ATP [cytosol] + H2O [cytosol] + Taurine [extracellular space] → ADP [cytosol] + H+ [cytosol] + Phosphate [cytosol] + Taurine [cytosol]
   Genes: k141_1243_326

126. Thiamine transport via ABC system (THMabc)
   ATP [cytosol] + H2O [cytosol] + Thiamin [extracellular space] → ADP [cytosol] + H+ [cytosol] + Phosphate [cytosol] + Thiamin [cytosol]
   Genes: k141_1163_28 or k141_377_145

127. L threonine reversible transport via proton symport (THRt2r)
   H+ [extracellular space] + L-Threonine [extracellular space] → H+ [cytosol] + L-Threonine [cytosol]
   Genes: k141_751_402

128. L-valine transport via ABC system (VALabc)
   ATP [cytosol] + H2O [cytosol] + L-Valine [extracellular space] → ADP [cytosol] + H+ [cytosol] + Phosphate [cytosol] + L-Valine [cytosol]
   Genes: k141_1355_78 or k141_1435_179 or k141_751_210 or k141_751_224

129. L valine reversible transport via proton symport (VALt2r)
   H+ [extracellular space] + L-Valine [extracellular space] → H+ [cytosol] + L-Valine [cytosol]
   Genes: k141_1444_273

130. Xylotriose ABC transport (XYL3abc)
   ATP [cytosol] + H2O [cytosol] + Xylotriose [extracellular space] → ADP [cytosol] + H+ [cytosol] + Phosphate [cytosol] + Xylotriose [cytosol]
   Genes: k141_1243_306 and k141_377_145

131. Oligo-xylan ABC transport (XYLANabc)
   ATP [cytosol] + H2O [cytosol] + Xylan (4 backbone units, 1 glcur side chain) [extracellular space] → ADP [cytosol] + H+ [cytosol] + Phosphate [cytosol] + Xylan (4 backbone units, 1 glcur side chain) [cytosol]
   Genes: k141_1243_306 and k141_377_145

132. Xylobiose ABC transport (XYLBabc)
   ATP [cytosol] + H2O [cytosol] + Xylobiose [extracellular space] → ADP [cytosol] + H+ [cytosol] + Phosphate [cytosol] + Xylobiose [cytosol]
   Genes: k141_1243_306 and k141_377_145

133. D-xylose transport via ABC system (XYLabc)
   ATP [cytosol] + H2O [cytosol] + D-Xylose [extracellular space] → ADP [cytosol] + H+ [cytosol] + Phosphate [cytosol] + D-Xylose [cytosol]
   Genes: k141_751_307 or (k141_1243_306 and k141_377_145)

134. D-xylose transport in via proton symport (XYLt2)
   H+ [extracellular space] + D-Xylose [extracellular space] → H+ [cytosol] + D-Xylose [cytosol]
   Genes: k141_1444_45

135. Zinc transport via ABC system (ZNabc), EC 3.6.3.5
   ATP [cytosol] + H2O [cytosol] + Zinc [extracellular space] → ADP [cytosol] + H+ [cytosol] + Phosphate [cytosol] + Zinc [cytosol]
   Genes: k141_1401_262 or k141_376_130 or k141_376_131 or (k141_1444_239 and k141_376_131)

136. Facilitated diffusion (r0963)
   Folate [extracellular space] → Folate [cytosol]
   Genes: k141_1243_326 and k141_1444_384

137. Acetoin transport via ABC system (ACTNabc)
   R Acetoin [extracellular space] + ATP [cytosol] + H2O [cytosol] → R Acetoin [cytosol] + ADP [cytosol] + H+ [cytosol] + Phosphate [cytosol]
   Genes: k141_747_25 or (k141_1444_384 and k141_751_285)

138. Acetoin efflux  via ABC system (ACTNabc1)
   R Acetoin [cytosol] + ATP [cytosol] + H2O [cytosol] → R Acetoin [extracellular space] + ADP [cytosol] + H+ [cytosol] + Phosphate [cytosol]
   Genes: k141_1444_384 and k141_751_285

139. Cobalt (Co+2) transport via diffusion (extracellular to cytoplasm) (COBALTt5)
   Co2+ [cytosol] ⇌ Co2+ [extracellular space]
   Genes: k141_1355_202 or k141_376_119

140. Cobalt transport via ABC system (COabc)
   ATP [cytosol] + Co2+ [extracellular space] + H2O [cytosol] → ADP [cytosol] + Co2+ [cytosol] + H+ [cytosol] + Phosphate [cytosol]
   Genes: k141_1030_79 or k141_1444_353

141. Copper transport via ABC system (Cuabc), EC 3.6.3.4
   ATP [cytosol] + Copper [extracellular space] + H2O [cytosol] → ADP [cytosol] + Copper [cytosol] + H+ [cytosol] + Phosphate [cytosol]
   Genes: k141_1444_264

142. Copper export via ATPase (Cut1), EC 3.6.3.4
   ATP [cytosol] + Copper [cytosol] + H2O [cytosol] → ADP [cytosol] + Copper [extracellular space] + H+ [cytosol] + Phosphate [cytosol]
   Genes: k141_1444_264

143. D-methionine transport via ABC system (METDabc)
   ATP [cytosol] + H2O [cytosol] + D-Methionine [extracellular space] → ADP [cytosol] + H+ [cytosol] + D-Methionine [cytosol] + Phosphate [cytosol]
   Genes: k141_1243_331 or k141_1243_341 or k141_128_110 or k141_1355_78 or k141_1433_36 or (k141_1243_330 and k141_747_25)

144. Methionine antiporter (METte)
   H+ [extracellular space] + D-Methionine [cytosol] → H+ [cytosol] + D-Methionine [extracellular space]
   Genes: k141_751_396

145. Magnesium transport via ABC system (MG2abc), EC 3.6.3.2
   ATP [cytosol] + H2O [cytosol] + Magnesium [extracellular space] → ADP [cytosol] + H+ [cytosol] + Magnesium [cytosol] + Phosphate [cytosol]
   Genes: k141_1355_202

146. Magnesium transport in/out via permease (no H+) (MGt5)
   Magnesium [cytosol] ⇌ Magnesium [extracellular space]
   Genes: k141_1355_202 or k141_1444_196 or k141_376_119 or k141_377_255

147. Manganese transport via ABC system (MNabc), EC 3.6.3.35
   ATP [cytosol] + H2O [cytosol] + Manganese [extracellular space] → ADP [cytosol] + H+ [cytosol] + Manganese [cytosol] + Phosphate [cytosol]
   Genes: k141_1163_28 or k141_376_131 or (k141_1444_239 and k141_376_131)

148. Mn2t
   2 H+ [extracellular space] + Manganese [cytosol] → 2 H+ [cytosol] + Manganese [extracellular space]
   Genes: k141_1243_255

149. Manganese transport in via proton symport (MNt2)
   H+ [extracellular space] + Manganese [extracellular space] → H+ [cytosol] + Manganese [cytosol]
   Genes: k141_1243_255

150. Molybdate transport via ABC system (MOBDabc), EC 3.6.3.29
   ATP [cytosol] + H2O [cytosol] + Molybdate [extracellular space] → ADP [cytosol] + H+ [cytosol] + Molybdate [cytosol] + Phosphate [cytosol]
   Genes: k141_1030_79 or k141_1243_330 or k141_377_293

151. T06232b (MOBDabc_rev), EC 3.6.3.29
   ATP [cytosol] + H2O [cytosol] + Molybdate [cytosol] → ADP [cytosol] + H+ [cytosol] + Molybdate [extracellular space] + Phosphate [cytosol]
   Genes: k141_1030_79

152. D-ribose transport via ABC system (RIBabc), EC 3.6.3.17
   ATP [cytosol] + H2O [cytosol] + D-Ribose [extracellular space] → ADP [cytosol] + H+ [cytosol] + Phosphate [cytosol] + D-Ribose [cytosol]
   Genes: k141_443_294 or k141_751_307 or (k141_443_294 and k141_443_63)

153. D ribose transport out via ABC system (RIBabc1)
   ATP [cytosol] + H2O [cytosol] + D-Ribose [cytosol] → ADP [cytosol] + H+ [cytosol] + Phosphate [cytosol] + D-Ribose [extracellular space]
   Genes: k141_443_294 and k141_443_63

Genes: k141_747_25, k141_1444_384, k141_751_285, k141_1444_28, k141_1355_78, k141_1435_179, k141_751_210, k141_751_224, k141_128_149, k141_1444_45, k141_1444_380, k141_128_110, k141_1435_181, k141_1243_326, k141_1355_228, k141_1401_262, k141_1444_264, k141_1216_66, k141_1433_36, k141_751_307, k141_1355_202, k141_376_119, k141_1030_79, k141_1444_353, k141_1435_39, k141_377_260, k141_1243_112, k141_1433_200, k141_1243_78, k141_1243_329, k141_1243_77, k141_1401_370, k141_1243_306, k141_377_31, k141_747_14, k141_1243_113, k141_376_131, k141_751_84, k141_1444_151, k141_1444_153, k141_1401_134, k141_377_293, k141_1163_28, k141_377_145, k141_1401_177, k141_128_155, k141_128_156, k141_377_71, k141_128_157, k141_1444_273, k141_1243_330, k141_377_217, k141_1243_331, k141_1243_341, k141_751_396, k141_1444_196, k141_377_255, k141_1444_239, k141_1243_255, k141_1243_228, k141_1243_229, k141_1243_230, k141_1243_232, k141_1401_379, k141_128_53, k141_1355_80, k141_1444_172, k141_751_345, k141_840_32, k141_840_33, k141_840_34, k141_84_125, k141_840_35, k141_1355_231, k141_443_299, k141_1243_332, k141_443_294, k141_443_63, k141_443_45, k141_751_402, k141_376_130